One subsystem of AGORA2 Enterococcus faecium TX0133A, a genome-scale metabolic model of Enterococcus faecium TX0133A, version 2.01: 12 reactions and 14 genes.

- ATP + NAD+ → ADP + H+ + NADP+ in the cytosol. NAD Kinase (EC 2.7.1.23), encoded by E6A31_RS11660 or HMPREF9523_RS03565.
- dTTP + NAD+ → dTDP + H+ + NADP+ in the cytosol. NAD kinase (dTTP) (EC 2.7.1.23), encoded by HMPREF9523_RS03565 or E6A31_RS11660.
- ATP + H+ + NMN → NAD+ + Diphosphate in the cytosol. nicotinamide-nucleotide adenylyltransferase (EC 2.7.7.1, 2.7.7.18), encoded by HMPREF9523_RS02945.
- ADP + H+ + NMN → ATP + N-Ribosylnicotinamide in the cytosol. NMN phosphatase (EC 3.1.3.2), encoded by HMPREF9523_RS04020.
- phosphate + N-Ribosylnicotinamide ⇌ H+ + Nicotinamide + alpha-D-Ribose 1-phosphate in the cytosol. Purine-Nucleoside Phosphorylase (EC 2.4.2.-, 2.4.2.1), encoded by (HMPREF9523_RS01270 or HMPREF9523_RS01275) or (E6A31_RS00285 or deoD).
- H2O + Nicotinamide → Nicotinate + Ammonium in the cytosol. nicotinamidase (EC 3.5.1.19), encoded by HMPREF9523_RS03800.
- H+ + Nicotinate + 5-Phospho-alpha-D-ribose 1-diphosphate → Nicotinate D-ribonucleotide + Diphosphate in the cytosol. NAPRTase (EC 2.4.2.11), encoded by HMPREF9523_RS08820 or E6A31_RS10735.
- ATP + H+ + Nicotinate D-ribonucleotide → Deamino-NAD+ + Diphosphate in the cytosol. Nicotinate-Nucleotide Adenylyltransferase (EC 2.7.7.1, 2.7.7.18), encoded by 749521.3.605.peg.
- ATP + Deamino-NAD+ + Ammonium → AMP + H+ + NAD+ + Diphosphate in the cytosol. NAD synthase (nh3) (EC 6.3.1.5, 6.3.5.1), encoded by 749521.3.1797.peg.
- 5,6-Dimethylbenzimidazole + Nicotinate D-ribonucleotide → N1-(5-Phospho-alpha-D-ribosyl)-5,6-dimethylbenzimidazole + H+ + Nicotinate in the cytosol. Nicotinate-nucleotide dimethylbenzimidazole phosphoribosyltransferase (EC 2.4.2.21), no gene assigned.
- H+ + Nicotinate + alpha-D-Ribose 1-phosphate ⇌ Nicotinate D-ribonucleoside + phosphate in the cytosol. nucleotide phosphatase (EC 2.4.2.1), encoded by (HMPREF9523_RS01275 or HMPREF9523_RS01270) or (deoD or E6A31_RS00285).
- Hydrogen peroxide + H+ + NADH → 2 H2O + NAD+ in the cytosol. NADH peroxidase, encoded by HMPREF9523_RS11445 or HMPREF9523_RS11445.

Subsystem: NAD metabolism